One subsystem of 84112.3 (emmamglass/Bacterial_Pathogens_GENRE_Database), a genome-scale metabolic model of Eggerthella lenta: 3 reactions and 1 gene.
The model file names no subsystems; reactions are grouped by the subsystem or pathway that their identifiers have in BiGG, VMH, KEGG or MetaCyc, so a group may be only a fragment of its pathway.
Gene identifiers with a prefix, such as pcay:FRD00_09620, appear to be sequence matches in KEGG and can belong to other species.

reaction | equation | compartment | EC | gene rule | PMID
3Alpha,7Alpha,24-Trihydroxy-5Beta-Cholestanoyl-Coa Hydro-Lyase [3Alpha,7Alpha-Dihydroxy-5Beta-Cholest-24-Enoyl-Coa-Forming] | 3alpha,7alpha-Dihydroxy-5beta-cholest-24-enoyl-CoA + H2O <-> 3alpha,7alpha,24-Trihydroxy-5beta-cholestanoyl-CoA | cytosol | 4.2.1.107 | pcay:FRD00_09620 | -
(24R,25R)-3alpha,7alpha,12alpha,24-tetrahydroxy-5beta-cholestanoyl-CoA hydro-lyase | (24R,25R)-3alpha,7alpha,12alpha,24-Tetrahydroxy-5beta-cholestan-26- oyl-CoA <-> 3alpha,7alpha,12alpha-Trihydroxy-5beta-cholest-24-enoyl-CoA + H2O | cytosol | 4.2.1.107 | pcay:FRD00_09620 | -
3alpha,7alpha,12alpha,24-tetrahydroxy-5beta-cholestanoyl-CoA:NAD+ oxidoreductase | NAD + (24R,25R)-3alpha,7alpha,12alpha,24-Tetrahydroxy-5beta-cholestan-26- oyl-CoA <-> 3alpha,7alpha,12alpha-Trihydroxy-5beta-24-oxocholestanoyl-CoA + NADH + H+ | cytosol | 1.1.1.35 | pcay:FRD00_09620 | -

Subsystem: Primary bile acid biosynthesis